Th1_SpecificModel_matlab (HelikarLab/COMO): Urea cycle
Organism: Homo sapiens
26 reactions and 8 genes.

- N(2)-Acetyl-L-Ornithine + H2O → Acetate + Ornithine in the cytoplasm. Acetylornithine deacetylase (EC 3.5.1.16), encoded by ACY1.
- H+ + Ornithine → CO2 + Putrescine in the cytoplasm. Ornithine Decarboxylase (EC 4.1.1.17), encoded by ODC1. JLR- added proton to balance
- L-Glutamate 5-Semialdehyde → 1-Pyrroline-5-Carboxylate + H2O + H+ in the cytoplasm. L-glutamate 5-semialdehyde dehydratase (spontaneous) (EC 2.4.1.38), no gene assigned. Needed in L-proline biosynthesis
- S-Adenosyl-L-Methionine + Guanidinoacetic Acid ⇌ S-Adenosyl-L-Homocysteine + Creatine + H+ in the cytoplasm. Guanidinoacetate N-methyltransferase (c) (EC 2.1.1.2), encoded by GAMT.
- Creatine [cytoplasm] → Creatine [mitochondrion]. Creatine transport to/from mitochondria via diffusion, no gene assigned.
- Carbamoyl Phosphate + Ornithine → L-Citrulline + H+ + Orthophosphate in the mitochondrion. Ornithine carbamoyltransferase, irreversible (EC 2.1.3.3), encoded by OTC.
- Phosphocreatine [mitochondrion] → Phosphocreatine [cytoplasm]. Phosphocreatine transport to/from mitochondria via diffusion, no gene assigned.
- Phosphocreatine → Creatinine + Orthophosphate in the cytoplasm. Creatinine synthase, no gene assigned.
- L-Glutamine + Pyruvate → 2-Oxoglutaramate + L-Alanine in the cytoplasm. L-Glutamine:pyruvate aminotransferase Glutamate metabolism EC:2.6.1.15, no gene assigned.
- 2-Oxoglutaramate + H2O → 2-Oxoglutarate + Ammonium in the cytoplasm. 2-Oxoglutaramate amidohydrolase Glutamate metabolism EC:3.5.1.3, encoded by NIT2.
- (S)-2-Aminobutanoate + 2-Oxoglutarate ⇌ 2-Oxobutanoate + L-Glutamate in the cytoplasm. Alanine Transaminase (EC 2.6.1.2), no gene assigned.
- L-Glutamine + Pyruvate → 2-Oxoglutaramate + L-Alanine in the mitochondrion. L-Glutamine:pyruvate aminotransferase Glutamate metabolism EC:2.6.1.15, no gene assigned.
- 2-Oxoglutaramate + H2O → 2-Oxoglutarate + Ammonium in the mitochondrion. 2-Oxoglutaramate amidohydrolase Glutamate metabolism EC:3.5.1.3, encoded by NIT2.
- 2-Oxoglutarate + Ornithine ⇌ L-Glutamate 5-Semialdehyde + L-Glutamate in the mitochondrion. L-Ornithine:2-oxo-acid aminotransferase (EC 2.6.1.13), encoded by OAT. kh 1/7/03 SAB m
- H2O + Oxygen + Spermine → Spermine Monoaldehyde + Hydrogen Peroxide + Ammonium in the extracellular. RE0688 (EC 1.4.3.6), encoded by AOC1.
- Spermine Monoaldehyde + H2O + Oxygen → Spermine Dialdehyde + Hydrogen Peroxide + Ammonium in the extracellular. RE0827 (EC 1.4.3.6), encoded by AOC1.
- H2O + Oxygen + Spermidine → Spermidine Monoaldehyde 2 + Hydrogen Peroxide + Ammonium in the extracellular. RE0689 (EC 1.4.3.6), encoded by AOC1.
- Spermidine Monoaldehyde 2 + H2O + Oxygen → Spermidine Dialdehyde + Hydrogen Peroxide + Ammonium in the extracellular. RE0690 (EC 1.4.3.6), encoded by AOC1.
- 4-Aminobutanal ⇌ 1-Pyrroline + H2O in the cytoplasm. RE0691 (EC 2.6.1.82), no gene assigned.
- Dehydrospermidine ⇌ Trimethylenediaminium + 1-Pyrroline in the cytoplasm. Deoxyhypusine Synthase (EC 2.5.1.46), no gene assigned.
- H2O + Oxygen + Spermidine → Spermidine Monoaldehyde 1 + Hydrogen Peroxide + Ammonium in the extracellular. RE0828 (EC 1.4.3.6), encoded by AOC1.
- Spermidine Monoaldehyde 1 + H2O + Oxygen → Spermidine Dialdehyde + Hydrogen Peroxide + Ammonium in the extracellular. RE3367 (EC 1.4.3.6), encoded by AOC1.
- Acetyl Coenzyme A + Spermidine ⇌ N(1)-Acetylspermidine + CoA + H+ in the cytoplasm. RE1234C (EC 2.3.1.57), no gene assigned. IT - fixed proton
- Acetyl Coenzyme A + Spermidine ⇌ CoA + H+ + N(8)-Acetylspermidine in the cytoplasm. RE1235C, no gene assigned. IT - fixed proton
- NAD+ + Spermidine ⇌ Dehydrospermidine + H+ + NADH in the cytoplasm. Deoxyhypusine Synthase (EC 2.5.1.46), no gene assigned.
- Urea [cytoplasm] ⇌ Urea [mitochondrion]. Urea transport via diffusion, encoded by AQP9.